Phenylalanine, tyrosine and tryptophan biosynthesis in Streptococcus equi subsp. equi (strain 4047)
Subsystem of Path2Models BMID000000140215, a genome-scale metabolic model of Streptococcus equi subsp. equi (strain 4047). It holds 12 reactions and 9 genes.
The model assigns no subsystems; reactions are grouped by the KEGG pathway of their KEGG reaction, so a group may be only a fragment of its pathway. Arrows are two-way because the pipeline did not curate directions.

1. Phosphoenolpyruvate:D-erythrose-4-phosphate C-(1-carboxyvinyl)transferase (phosphate hydrolysing, 2-carboxy-2-oxoethyl-forming) (MNXR1486_i), EC 2.5.1.54, 4.1.2.15
   H2O + D-erythrose 4-phosphate(2-) + phosphoenolpyruvate <=> 7-phospho-2-dehydro-3-deoxy-D-arabino-heptonate + phosphate  (intracellular)
   Genes: SEQ_1678

2. 2-Dehydro-3-deoxy-D-arabino-heptonate 7-phosphate phosphate-lyase (cyclyzing) (MNXR1594_i), EC 4.2.3.4, 4.6.1.3
   (-)-3-dehydroquinate + phosphate <=> 7-phospho-2-dehydro-3-deoxy-D-arabino-heptonate  (intracellular)
   Genes: SEQ_1679

3. chorismate pyruvate-lyase (amino-accepting; anthranilate-forming) (MNXR729_i), EC 4.1.3.27
   H(+) + anthranilate + H2O + pyruvate <=> NH4(+) + chorismate(2-)  (intracellular)
   Genes: SEQ_2031

4. 5-O-(1-Carboxyvinyl)-3-phosphoshikimate phosphate-lyase (chorismate-forming) (MNXR1160_i), EC 4.2.3.5
   chorismate(2-) + phosphate <=> 5-O-(1-carboxylatovinyl)-3-phosphonatoshikimate  (intracellular)
   Genes: SEQ_0992

5. Phosphoenolpyruvate:3-phosphoshikimate 5-O-(1-carboxyvinyl)-transferase (MNXR4464_i), EC 2.5.1.19
   3-phosphoshikimate + phosphoenolpyruvate <=> 5-O-(1-carboxylatovinyl)-3-phosphonatoshikimate + phosphate  (intracellular)
   Genes: SEQ_0726

6. Chorismate pyruvate-lyase (amino-accepting) (MNXR32743_i), EC 4.1.3.27
   H(+) + anthranilate + pyruvate + L-glutamate <=> chorismate(2-) + L-glutamine zwitterion  (intracellular)
   Genes: SEQ_2031

7. Chorismate pyruvatemutase (MNXR1159_i), EC 5.4.99.5
   chorismate(2-) <=> prephenate  (intracellular)
   Genes: SEQ_0879

8. ATP:shikimate 3-phosphotransferase (MNXR4842_i), EC 2.7.1.71
   H(+) + 3-phosphoshikimate + ADP <=> ATP + shikimate  (intracellular)
   Genes: SEQ_0727

9. Shikimate:NADP+ 3-oxidoreductase (MNXR55917_i), EC 1.1.1.25, 1.1.1.282
   H(+) + NADPH + 3-Dehydroshikimate <=> NADP(+) + shikimate  (intracellular)
   Genes: SEQ_1681

10. Shikimate:pyrroloquinoline-quinone 3-oxidoreductase (MNXR59365_i), EC 1.1.5.8, 1.1.99.25
   3-Dehydroshikimate + pyrroloquinoline quinol(3-) <=> pyrroloquinoline quinone + shikimate  (intracellular)
   Genes: SEQ_1681

11. shikimate:NAD+ 3-oxidoreductase (MNXR56274_i), EC 1.1.1.-, 1.1.1.25, 1.1.1.282
   H(+) + NADH(2-) + 3-Dehydroshikimate <=> shikimate + NAD(+)  (intracellular)
   Genes: SEQ_1681

12. 3-Dehydroquinate hydro-lyase (MNXR55233_i), EC 4.2.1.10
   H2O + 3-Dehydroshikimate <=> (-)-3-dehydroquinate  (intracellular)
   Genes: SEQ_0991

Genes: SEQ_1678, SEQ_0992, SEQ_2031, SEQ_0879, SEQ_0726, SEQ_0727, SEQ_1681, SEQ_0991, SEQ_1679